Ec_iAF1260 (abdoudesouki/ccFBApy): Alternate Carbon Metabolism
Organism: Escherichia coli str. K-12 substr. MG1655
180 reactions and 159 genes.
The model file names no subsystems; reactions are grouped by the subsystem or pathway that their identifiers have in BiGG, VMH, KEGG or MetaCyc, so a group may be only a fragment of its pathway.

1. 2 dehydro D gluconate reductase NADH
   H + 2 Dehydro D gluconate + Nicotinamide adenine dinucleotide reduced => D Gluconate + Nicotinamide adenine dinucleotide  (cytosol)
   Genes: ghrB

2. 5 dehydro D gluconate reductase, EC 1.1.1, 1.1.1.69
   H + Nicotinamide adenine dinucleotide phosphate reduced + 5 Dehydro D gluconate <=> D Gluconate + Nicotinamide adenine dinucleotide phosphate  (cytosol)
   Genes: idnO

3. gluconokinase, EC 2.7.1.12
   ATP + D Gluconate => ADP + H + 6 Phospho D gluconate  (cytosol)
   Genes: idnK or gntK

4. 2 dehydro D gluconate reductase NADPH, EC 1.1.1.215
   H + 2 Dehydro D gluconate + Nicotinamide adenine dinucleotide phosphate reduced => D Gluconate + Nicotinamide adenine dinucleotide phosphate  (cytosol)
   Genes: ghrB

5. 3 hydroxycinnamate hydroxylase, EC 1.14.13.127
   H + Nicotinamide adenine dinucleotide reduced + 3 hydroxycinnamic acid + O2 => H2O + Nicotinamide adenine dinucleotide + 2 3 dihydroxicinnamic acid  (cytosol)
   Genes: mhpA

6. 2 3 dihydroxycinnamate 1 2 dioxygenase, EC 1.13.11.16
   O2 + 2 3 dihydroxicinnamic acid => H + 2 hydroxy 6 ketononatrienedioate  (cytosol)
   Genes: mhpB

7. 2 hydroxy 6 ketononotrienedioate hydrolase, EC 3.7.1.14
   H2O + 2 hydroxy 6 ketononatrienedioate => H + Fumarate + 2 Oxopent 4 enoate  (cytosol)
   Genes: mhpC

8. 2 oxopent 4 enoate hydratase, EC 4.2.1.80
   H2O + 2 Oxopent 4 enoate => 4 Hydroxy 2 oxopentanoate  (cytosol)
   Genes: mhpD

9. 4 hydroxy 2 oxopentanoate aldolase, EC 4.1.2, 4.1.2.n4, 4.1.3.39
   4 Hydroxy 2 oxopentanoate => Acetaldehyde + Pyruvate  (cytosol)
   Genes: mhpE

10. aldehyde dehydrogenase acetaldehyde NAD, EC 1.2.1.3, 1.2.1.5
   H2O + Nicotinamide adenine dinucleotide + Acetaldehyde => 2 H + Nicotinamide adenine dinucleotide reduced + Acetate  (cytosol)
   Genes: puuC

11. aldehyde dehydrogenase acetaldehyde NADP, EC 1.2.1.-, 1.2.1.4, 1.2.1.5
   H2O + Nicotinamide adenine dinucleotide phosphate + Acetaldehyde => 2 H + Nicotinamide adenine dinucleotide phosphate reduced + Acetate  (cytosol)
   Genes: aldB

12. 2 dehydro 3 deoxy 6 phosphogalactonate aldolase, EC 4.1.2.21, 4.1.2.55
   2 Dehydro 3 deoxy D galactonate 6 phosphate <=> Pyruvate + Glyceraldehyde 3 phosphate  (cytosol)
   Genes: dgoA

13. Tagatose bisphosphate aldolase, EC 4.1.2.40
   D Tagatose 1 6 biphosphate <=> Glyceraldehyde 3 phosphate + Dihydroxyacetone phosphate  (cytosol)
   Genes: (kbaZ and kbaY) or (gatZ and gatY)

14. L fuculose 1 phosphate aldolase, EC 4.1.2.17
   L Fuculose 1 phosphate <=> Dihydroxyacetone phosphate + L Lactaldehyde  (cytosol)
   Genes: fucA or ygbL

15. glycerol 3 phosphate dehydrogenase NADP, EC 1.1.1.94
   Nicotinamide adenine dinucleotide phosphate + Glycerol 3 phosphate <=> H + Nicotinamide adenine dinucleotide phosphate reduced + Dihydroxyacetone phosphate  (cytosol)
   Genes: gpsA

16. Rhamnulose 1 phosphate aldolase, EC 4.1.2.19
   L Rhamnulose 1 phosphate <=> Dihydroxyacetone phosphate + L Lactaldehyde  (cytosol)
   Genes: rhaD

17. lactaldehyde dehydrogenase, EC 1.2.1.22
   H2O + Nicotinamide adenine dinucleotide + L Lactaldehyde => 2 H + Nicotinamide adenine dinucleotide reduced + L Lactate  (cytosol)
   Genes: aldA

18. lacaldehyde reductase S propane 1 2 diol forming, EC 1.1.1.77
   H + Nicotinamide adenine dinucleotide reduced + L Lactaldehyde <=> S Propane 1 2 diol + Nicotinamide adenine dinucleotide  (cytosol)
   Genes: fucO

19. methylisocitrate lyase, EC 4.1.3.30
   methylisocitrate <=> Pyruvate + Succinate  (cytosol)
   Genes: prpB

20. Propanoyl CoA succinate CoA transferase, EC 2.8.3.1
   Propanoyl CoA + Succinate => Propionate n C30 + Succinyl CoA  (cytosol)
   Genes: scpC

21. acetate CoA ligase ADP forming, EC 6.2.1.13
   ATP + Coenzyme A + Propionate n C30 => ADP + Phosphate + Propanoyl CoA  (cytosol)
   Genes: prpE

22. 2 methylcitrate synthase, EC 2.3.3.5
   H2O + Propanoyl CoA + Oxaloacetate => H + Coenzyme A + 2 Methylcitrate  (cytosol)
   Genes: prpC

23. 2 methylcitrate dehydratase, EC 4.2.1.79
   2 Methylcitrate => H2O + cis 2 Methylaconitate  (cytosol)
   Genes: prpD

24. Phosphate acetyltransferase, EC 2.3.1.222, 2.3.1.8
   Phosphate + Propanoyl CoA => Coenzyme A + Propanoyl phosphate  (cytosol)
   Genes: pta

25. Propionate kinase, EC 2.7.2.15
   ADP + Propanoyl phosphate <=> ATP + Propionate n C30  (cytosol)
   Genes: tdcD

26. Methylmalonyl CoA mutase, EC 5.4.99.2
   Succinyl CoA => R Methylmalonyl CoA  (cytosol)
   Genes: scpA

27. methylmalonyl CoA epimerase, EC 5.1.99.1
   R Methylmalonyl CoA <=> S Methylmalonyl CoA  (cytosol)

28. Methylmalonyl CoA decarboxylase, EC 4.1.1.41, 4.1.1.9
   H + S Methylmalonyl CoA => CO2 + Propanoyl CoA  (cytosol)
   Genes: scpB

29. 3 3 hydroxy phenyl propionate hydroxylase, EC 1.14.13.127
   H + Nicotinamide adenine dinucleotide reduced + O2 + 3 3 hydroxy phenyl propionate => H2O + Nicotinamide adenine dinucleotide + 3 2 3 Dihydroxyphenyl propanoate  (cytosol)
   Genes: mhpA

30. 2 3 dihydroxypheylpropionate 1 2 dioxygenase, EC 1.13.11.16
   O2 + 3 2 3 Dihydroxyphenyl propanoate => H + 2 Hydroxy 6 oxonona 2 4 diene 1 9 dioate  (cytosol)
   Genes: mhpB

31. 2 hydroxy 6 ketonona 2 4 dienedioic acid hydrolase, EC 3.7.1.14
   H2O + 2 Hydroxy 6 oxonona 2 4 diene 1 9 dioate => H + Succinate + 2 Oxopent 4 enoate  (cytosol)
   Genes: mhpC

32. arabinose 5 phosphate isomerase, EC 5.3.1.13
   D Ribulose 5 phosphate <=> D Arabinose 5 phosphate  (cytosol)
   Genes: gutQ or kdsD

33. alpha amylase
   1 4 alpha D glucan => Maltohexaose  (cytosol)
   Genes: amyA

34. Amylomaltase maltohexaose, EC 2.4.1.25
   Maltohexaose + Maltose => D Glucose + Maltoheptaose  (cytosol)
   Genes: malQ

35. D glucose O acetyltransferase, EC 2.3.1.79
   Acetyl CoA + D Glucose <=> Coenzyme A + 6 Acetyl D glucose  (cytosol)
   Genes: maa

36. xylose isomerase, EC 5.3.1.5
   D Glucose <=> D Fructose  (cytosol)
   Genes: xylA

37. hexokinase D fructoseATP, EC 2.7.1.1, 2.7.1.4
   ATP + D Fructose => ADP + H + D Fructose 6 phosphate  (cytosol)
   Genes: mak

38. Allulose 6 phosphate epimerase, EC 5.1.3, 5.1.3.-
   Allulose 6 phosphate <=> D Fructose 6 phosphate  (cytosol)
   Genes: alsE

39. D fructose 6 phosphate phosphatase
   H2O + D Fructose 6 phosphate => Phosphate + D Fructose  (cytosol)
   Genes: ybiV

40. mannitol 1 phosphate 5 dehydrogenase, EC 1.1.1.17
   Nicotinamide adenine dinucleotide + D Mannitol 1 phosphate <=> H + Nicotinamide adenine dinucleotide reduced + D Fructose 6 phosphate  (cytosol)
   Genes: mtlD

41. mannose 6 phosphate isomerase, EC 5.3.1.8
   D Mannose 6 phosphate <=> D Fructose 6 phosphate  (cytosol)
   Genes: manA

42. sorbitol 6 phosphate dehydrogenase, EC 1.1.1.140
   Nicotinamide adenine dinucleotide + D Sorbitol 6 phosphate <=> H + Nicotinamide adenine dinucleotide reduced + D Fructose 6 phosphate  (cytosol)
   Genes: srlD

43. Maltodextrin glucosidase maltoheptaose, EC 3.2.1.20
   H2O + Maltoheptaose => Maltohexaose + D Glucose  (cytosol)
   Genes: malZ

44. Maltodextrin glucosidase maltohexaose, EC 3.2.1.20
   H2O + Maltohexaose => D Glucose + Maltopentaose  (cytosol)
   Genes: malZ

45. Amylomaltase maltopentaose, EC 2.4.1.25
   Maltose + Maltopentaose => Maltohexaose + D Glucose  (cytosol)
   Genes: malQ

46. Maltodextrin phosphorylase maltohexaose, EC 2.4.1.1
   Phosphate + Maltohexaose <=> Maltopentaose + D Glucose 1 phosphate  (cytosol)
   Genes: malP

47. Maltodextrin phosphorylase maltopentaose, EC 2.4.1.1
   Phosphate + Maltopentaose <=> Maltotetraose + D Glucose 1 phosphate  (cytosol)
   Genes: malP

48. Maltodextrin phosphorylase maltoheptaose, EC 2.4.1.1
   Phosphate + Maltoheptaose <=> Maltohexaose + D Glucose 1 phosphate  (cytosol)
   Genes: malP

49. phosphoglucomutase, EC 5.4.2.2, 5.4.2.5, 5.4.2.8
   D Glucose 1 phosphate <=> D Glucose 6 phosphate  (cytosol)
   Genes: pgm or yqaB

50. Fructoselysine phosphate deglycase
   H2O + fructoselysine Phosphate <=> D Glucose 6 phosphate + L Lysine  (cytosol)
   Genes: frlB

51. alpha alpha trehalose phosphate synthase UDP forming, EC 2.4.1.15
   D Glucose 6 phosphate + UDPglucose => H + UDP + alpha alpha Trehalose 6 phosphate  (cytosol)
   Genes: otsA

52. trehalose 6 phosphate hydrolase, EC 3.2.1.122, 3.2.1.93
   H2O + alpha alpha Trehalose 6 phosphate => D Glucose 6 phosphate + D Glucose  (cytosol)
   Genes: treC

53. trehalose phosphatase, EC 3.1.3.12
   H2O + alpha alpha Trehalose 6 phosphate => Phosphate + Trehalose  (cytosol)
   Genes: otsB

54. alpha alpha trehalase, EC 3.2.1.28
   H2O + Trehalose => 2 D Glucose  (cytosol)
   Genes: treF

55. UDPglucose hexose 1 phosphate uridylyltransferase, EC 2.7.7.12
   alpha D Galactose 1 phosphate + UDPglucose <=> D Glucose 1 phosphate + UDPgalactose  (cytosol)
   Genes: galT

56. UDPglucose 4 epimerase, EC 5.1.3.2
   UDPglucose <=> UDPgalactose  (cytosol)
   Genes: galE

57. Amylomaltase maltotetraose, EC 2.4.1.25
   Maltose + Maltotetraose => D Glucose + Maltopentaose  (cytosol)
   Genes: malQ

58. Maltodextrin glucosidase maltopentaose, EC 3.2.1.20, 3.2.1.74
   H2O + Maltopentaose => D Glucose + Maltotetraose  (cytosol)
   Genes: malZ

59. Maltodextrin glucosidase maltotetraose
   H2O + Maltotetraose => Maltotriose + D Glucose  (cytosol)
   Genes: malZ

60. Amylomaltase maltotriose, EC 2.4.1.25
   Maltose + Maltotriose => D Glucose + Maltotetraose  (cytosol)
   Genes: malQ

61. Maltodextrin glucosidase maltotriose, EC 3.2.1.20
   H2O + Maltotriose => Maltose + D Glucose  (cytosol)
   Genes: malZ

62. maltose O acetyltransferase, EC 2.3.1.79
   Acetyl CoA + Maltose <=> Coenzyme A + Acetyl maltose  (cytosol)
   Genes: maa

63. alpha amylase periplasm
   1 4 alpha D glucan => Maltohexaose  (periplasm)
   Genes: malS

64. Arbutin 6 phosphate glucohydrolase, EC 3.2.1.86
   H2O + Arbutin 6 phosphate => D Glucose 6 phosphate + Hydroquinone  (cytosol)
   Genes: bglA

65. acetyl CoAacetoacetyl CoA transferase, EC 2.8.3.8, 2.8.3.9
   Acetoacetate + Acetyl CoA => Acetoacetyl CoA + Acetate  (cytosol)
   Genes: atoD and atoA

66. N acetylmuramate 6 phosphate hydrolase, EC 4.2.1.126
   H2O + N acetylmuramate 6 phosphate => N Acetyl D glucosamine 6 phosphate + D Lactate  (cytosol)

67. N acetylglucosamine 6 phosphate deacetylase, EC 3.5.1.25
   H2O + N Acetyl D glucosamine 6 phosphate => Acetate + D Glucosamine 6 phosphate  (cytosol)
   Genes: nagA

68. glucosamine 6 phosphate deaminase, EC 3.5.99.6
   H2O + D Glucosamine 6 phosphate => Ammonium + D Fructose 6 phosphate  (cytosol)
   Genes: nagB

69. N acetylmannosamine 6 phosphate epimerase, EC 5.1.3.9
   N Acetyl D mannosamine 6 phosphate <=> N Acetyl D glucosamine 6 phosphate  (cytosol)
   Genes: nanE

70. N Acetylneuraminate lyase, EC 4.1.3.3
   N Acetylneuraminate => Pyruvate + N Acetyl D mannosamine  (cytosol)
   Genes: nanA

71. N acetyl D mannosamine kinase, EC 2.7.1.60
   ATP + N Acetyl D mannosamine => ADP + H + N Acetyl D mannosamine 6 phosphate  (cytosol)
   Genes: nanK

72. adenosine hydrolase, EC 3.2.2.1, 3.2.2.7, 3.2.2.8
   H2O + Adenosine => Adenine + D Ribose  (cytosol)
   Genes: rihC

73. ribokinase, EC 2.7.1.15
   ATP + D Ribose => ADP + H + alpha D Ribose 5 phosphate  (cytosol)
   Genes: rbsK

74. phosphopentomutase, EC 5.4.2, 5.4.2.2, 5.4.2.7
   alpha D Ribose 1 phosphate <=> alpha D Ribose 5 phosphate  (cytosol)
   Genes: deoB or yhfW

75. ribose 5 phosphate phosphatase
   H2O + alpha D Ribose 5 phosphate => Phosphate + D Ribose  (cytosol)
   Genes: ybiV

76. alcohol dehydrogenase glycerol, EC 1.1.1.21, 1.1.1.72
   H + Nicotinamide adenine dinucleotide reduced + D Glyceraldehyde <=> Nicotinamide adenine dinucleotide + Glycerol  (cytosol)
   Genes: frmA

77. Glycerol dehydrogenase, EC 1.1.1.6
   Nicotinamide adenine dinucleotide + Glycerol => H + Nicotinamide adenine dinucleotide reduced + Dihydroxyacetone  (cytosol)
   Genes: gldA

78. Dihydroxyacetone phosphotransferase, EC 2.7.1.121
   Phosphoenolpyruvate + Dihydroxyacetone => Pyruvate + Dihydroxyacetone phosphate  (cytosol)
   Genes: dhaK and dhaL and dhaM and ptsH and ptsI

79. glycerol kinase, EC 2.7.1.30
   ATP + Glycerol => ADP + H + Glycerol 3 phosphate  (cytosol)
   Genes: glpK

80. glycerol 3 phosphatase, EC 3.1.3.2, 3.1.3.21
   H2O + Glycerol 3 phosphate => Phosphate + Glycerol  (cytosol)
   Genes: ybiV

81. aldehyde dehydrogenase propanal NADP
   H2O + Nicotinamide adenine dinucleotide phosphate + Propanal => 2 H + Nicotinamide adenine dinucleotide phosphate reduced + Propionate n C30  (cytosol)
   Genes: aldB

82. aldehyde dehydrogenase butanal NAD
   H2O + Nicotinamide adenine dinucleotide + Butanal => 2 H + Nicotinamide adenine dinucleotide reduced + Butyrate n C40  (cytosol)

83. Acetyl CoAbutyrate CoA transferase, EC 2.8.3.8
   Acetyl CoA + Butyrate n C40 => Acetate + Butanoyl CoA  (cytosol)
   Genes: atoD and atoA

84. Allose kinase, EC 2.7.1.55
   ATP + D Allose => ADP + H + D Allose 6 phosphate  (cytosol)
   Genes: alsK

85. Allose 6 phosphate isomerase, EC 5.3.1.6
   D Allose 6 phosphate <=> Allulose 6 phosphate  (cytosol)
   Genes: rpiB

86. allantoate amidohydrolase, EC 3.5.3.9
   2 H2O + 2 H + Allantoate => CO2 + 2 Ammonium + Ureidoglycolate  (cytosol)
   Genes: allC

87. ureidoglycolate dehydrogenase, EC 1.1.1.154, 1.1.1.350
   Nicotinamide adenine dinucleotide + Ureidoglycolate => H + Nicotinamide adenine dinucleotide reduced + Oxalureate  (cytosol)
   Genes: allD

88. altronate hydrolase, EC 4.2.1.7
   D Altronate => H2O + 2 Dehydro 3 deoxy D gluconate  (cytosol)
   Genes: uxaA

89. 2 dehydro 3 deoxygluconokinase, EC 2.7.1.178, 2.7.1.45
   ATP + 2 Dehydro 3 deoxy D gluconate => ADP + H + 2 Dehydro 3 deoxy D gluconate 6 phosphate  (cytosol)
   Genes: kdgK

90. L arabinose isomerase, EC 5.3.1.4, 5.3.1.5
   L Arabinose <=> L Ribulose  (cytosol)
   Genes: araA

91. L ribulokinase L ribulose, EC 2.7.1.16
   ATP + L Ribulose => ADP + H + L Ribulose 5 phosphate  (cytosol)
   Genes: araB

92. L ribulose phosphate 4 epimerase, EC 5.1.3.4
   L Ribulose 5 phosphate <=> D Xylulose 5 phosphate  (cytosol)
   Genes: araD or ulaF or sgbE

93. L ascorbate 6 phosphate lactonase, EC 3.1.1, 3.1.1.-
   H2O + L ascorbate 6 phosphate => H + 3 keto L gulonate 6 phosphate  (cytosol)
   Genes: ulaG

94. 3 keto L gulonate 6 phosphate decarboxylase, EC 4.1.1.85
   H + 3 keto L gulonate 6 phosphate => CO2 + L Xylulose 5 phosphate  (cytosol)
   Genes: ulaD or sgbH

95. L xylulose 5 phosphate 3 epimerase, EC 5.-.-.-, 5.1.3.22
   L Xylulose 5 phosphate => L Ribulose 5 phosphate  (cytosol)
   Genes: ulaE

96. Cinnamate dioxygenase, EC 1.14.12.19
   H + Nicotinamide adenine dinucleotide reduced + O2 + trans Cinnamate => Nicotinamide adenine dinucleotide + cis 3 3 carboxyethenyl 3 5 cyclohexadiene 1 2 diol  (cytosol)
   Genes: hcaE and hcaF and hcaC and hcaD

97. 2 3 dihydroxycinnamate dehydrogenase, EC 1.3.1.87
   Nicotinamide adenine dinucleotide + cis 3 3 carboxyethenyl 3 5 cyclohexadiene 1 2 diol => H + Nicotinamide adenine dinucleotide reduced + 2 3 dihydroxicinnamic acid  (cytosol)
   Genes: hcaB

98. Cytidine hydrolase, EC 3.2.2.3, 3.2.2.8
   H2O + Cytidine => D Ribose + Cytosine  (cytosol)
   Genes: rihB or rihA or rihC

99. 2 3 diaminopropionate amonnia lyase, EC 4.3.1.15
   H2O + 2 3 diaminopropionate => 2 Ammonium + Pyruvate  (cytosol)
   Genes: ygeX

100. 2 5 diketo D gluconate reductase
   H + Nicotinamide adenine dinucleotide phosphate reduced + 2 5 diketo D gluconate => Nicotinamide adenine dinucleotide phosphate + 2 Dehydro L gulonate  (cytosol)
   Genes: dkgA or dkgB

101. 2 dehydro L gulonate reductase NADH
   H + Nicotinamide adenine dinucleotide reduced + 2 Dehydro L gulonate => Nicotinamide adenine dinucleotide + L Idonate  (cytosol)
   Genes: ghrB

102. L idonate 5 dehydrogenase, EC 1.1.1.264, 1.1.1.366
   H + Nicotinamide adenine dinucleotide reduced + 5 Dehydro D gluconate <=> Nicotinamide adenine dinucleotide + L Idonate  (cytosol)
   Genes: idnD

103. 2 dehydro L gulonate reductase NADPH
   H + Nicotinamide adenine dinucleotide phosphate reduced + 2 Dehydro L gulonate => Nicotinamide adenine dinucleotide phosphate + L Idonate  (cytosol)
   Genes: ghrB

104. 2 5 diketo D gluconate reductase NADH
   H + Nicotinamide adenine dinucleotide reduced + 2 5 diketo D gluconate => Nicotinamide adenine dinucleotide + 5 Dehydro D gluconate  (cytosol)
   Genes: ghrB

105. L indonate 5 dehydrogenase NADP, EC 1.1.1.264
   H + Nicotinamide adenine dinucleotide phosphate reduced + 5 Dehydro D gluconate => Nicotinamide adenine dinucleotide phosphate + L Idonate  (cytosol)
   Genes: idnD

106. 2 5 diketo D gluconate reductase NADPH, EC 1.1.1, 1.1.1.215
   H + Nicotinamide adenine dinucleotide phosphate reduced + 2 5 diketo D gluconate => Nicotinamide adenine dinucleotide phosphate + 5 Dehydro D gluconate  (cytosol)
   Genes: ghrB

107. 2 3 dioxo L gulonate reductase, EC 1.1.1.130
   H + Nicotinamide adenine dinucleotide reduced + 2 3 Dioxo L gulonate => Nicotinamide adenine dinucleotide + 3 Dehydro L gulonate  (cytosol)
   Genes: yiaK

108. 3 keto L gulonate kinase, EC 2.7.1.53
   ATP + 3 Dehydro L gulonate => ADP + H + 3 keto L gulonate 6 phosphate  (cytosol)
   Genes: lyxK

109. L fucose isomerase, EC 5.3.1.3
   L Fucose <=> L fuculose  (cytosol)
   Genes: fucI

110. L fuculokinase, EC 2.7.1.51
   ATP + L fuculose => ADP + H + L Fuculose 1 phosphate  (cytosol)
   Genes: fucK

111. beta fructofuranosidase, EC 3.2.1.26
   H2O + Sucrose 6 phosphate => D Glucose 6 phosphate + D Fructose  (cytosol)

112. fructose 1 phosphate kinase, EC 2.7.1.56
   ATP + D Fructose 1 phosphate => ADP + H + D Fructose 1 6 bisphosphate  (cytosol)
   Genes: fruK

113. fructoselysine 3 epimerase
   psicoselysine <=> fructoselysine  (cytosol)
   Genes: frlC

114. Fructoselysine Kinase
   ATP + fructoselysine => ADP + H + fructoselysine Phosphate  (cytosol)
   Genes: frlD

115. glycerol 2 phosphate phosphatase periplasmic, EC 3.1.3.19
   H2O + Glycerol 2 phosphate => Phosphate + Glycerol  (periplasm)
   Genes: aphA

116. galactarate dehydratase, EC 4.2.1.42
   D Galactarate => H2O + 5 Dehydro 4 deoxy D glucarate  (cytosol)
   Genes: garD

117. 5 dehydro 4 deoxyglucarate aldolase, EC 4.1.2.20
   5 Dehydro 4 deoxy D glucarate => Pyruvate + 2 Hydroxy 3 oxopropanoate  (cytosol)
   Genes: garL

118. hydroxypyruvate isomerase, EC 5.3.1.22
   Hydroxypyruvate <=> 2 Hydroxy 3 oxopropanoate  (cytosol)
   Genes: hyi

119. tartronate semialdehyde reductase, EC 1.1.1, 1.1.1.60
   H + Nicotinamide adenine dinucleotide reduced + 2 Hydroxy 3 oxopropanoate <=> Nicotinamide adenine dinucleotide + R Glycerate  (cytosol)
   Genes: glxR or garR

120. L galactonate oxidoreductase, EC 1.1.1.
   Nicotinamide adenine dinucleotide + L Galactonate => H + Nicotinamide adenine dinucleotide reduced + D Tagaturonate  (cytosol)
   Genes: lgoD

121. glucuronate isomerase D galacturonate, EC 5.3.1.12
   D Galacturonate <=> D Tagaturonate  (cytosol)
   Genes: uxaC

122. tagaturonate reductase, EC 1.1.1.58
   Nicotinamide adenine dinucleotide + D Altronate <=> H + Nicotinamide adenine dinucleotide reduced + D Tagaturonate  (cytosol)
   Genes: uxaB

123. galactonate dehydratase, EC 4.2.1.140, 4.2.1.6
   D Galactonate => H2O + 2 Dehydro 3 deoxy D galactonate  (cytosol)
   Genes: dgoD

124. 2 dehydro 3 deoxygalactonokinase, EC 2.7.1.178, 2.7.1.58
   ATP + 2 Dehydro 3 deoxy D galactonate => ADP + H + 2 Dehydro 3 deoxy D galactonate 6 phosphate  (cytosol)
   Genes: dgoK

125. aldose 1 epimerase, EC 5.1.3.3
   beta D Galactose => D Galactose  (periplasm)
   Genes: galM

126. a galactosidase melibiose, EC 3.2.1.22
   H2O + Melibiose => D Glucose + D Galactose  (cytosol)
   Genes: melA

127. galactokinase, EC 2.7.1.6
   ATP + D Galactose <=> ADP + H + alpha D Galactose 1 phosphate  (cytosol)
   Genes: galK or wcaK

128. glucarate dehydratase, EC 4.2.1.40
   D Glucarate => H2O + 5 Dehydro 4 deoxy D glucarate  (cytosol)
   Genes: gudD or gudX

129. Galactitol 1 phosphate dehydrogenase, EC 1.1.1.251, 1.1.1.
   Nicotinamide adenine dinucleotide + Galactitol 1 phosphate <=> H + Nicotinamide adenine dinucleotide reduced + D Tagatose 6 phosphate  (cytosol)
   Genes: gatD

130. Phosphofructokinase, EC 2.7.1.11, 2.7.1.144, 2.7.1.56
   ATP + D Tagatose 6 phosphate => ADP + H + D Tagatose 1 6 biphosphate  (cytosol)
   Genes: pfkA

131. glucuronate isomerase D glucuronate, EC 5.3.1.12
   D Glucuronate <=> D Fructuronate  (cytosol)
   Genes: uxaC

132. Mannonate oxidoreductase, EC 1.1.1.57
   Nicotinamide adenine dinucleotide + D Mannonate <=> H + Nicotinamide adenine dinucleotide reduced + D Fructuronate  (cytosol)
   Genes: uxuB

133. Hydroxypyruvate reductase NADH, EC 1.1.1.26, 1.1.1.29, 1.1.1.81
   H + Nicotinamide adenine dinucleotide reduced + Hydroxypyruvate => Nicotinamide adenine dinucleotide + R Glycerate  (cytosol)
   Genes: ghrA or ghrB

134. Hydroxypyruvate reductase NADPH, EC 1.1.1, 1.1.1.79, 1.1.1.81
   H + Nicotinamide adenine dinucleotide phosphate reduced + Hydroxypyruvate => Nicotinamide adenine dinucleotide phosphate + R Glycerate  (cytosol)
   Genes: ghrB or ghrA

135. Acetyl CoAhexanoate CoA transferase, EC 2.8.3.8
   Acetyl CoA + Hexanoate n C60 => Acetate + Hexanoyl CoA n C60CoA  (cytosol)
   Genes: atoD and atoA

136. b galactosidase, EC 3.2.1.108, 3.2.1.23
   H2O + Lactose => D Glucose + D Galactose  (cytosol)
   Genes: lacZ

137. b galactosidase, EC 3.2.1.108, 3.2.1.23
   H2O + Lactose => D Glucose + D Galactose  (periplasm)
   Genes: bglX

138. Lyxose isomerase, EC 5.3.1.-
   L Lyxose => L Xylulose  (cytosol)
   Genes: rhaA

139. L xylulokinase, EC 2.7.1.53
   ATP + L Xylulose => ADP + H + L Xylulose 5 phosphate  (cytosol)
   Genes: araB or lyxK

140. malate decarboxylating oxidoreductase decarboxylating, EC 1.1.1.83
   Nicotinamide adenine dinucleotide + D Malate => Nicotinamide adenine dinucleotide reduced + CO2 + Pyruvate  (cytosol)
   Genes: dmlA

141. 2 O alpha mannosyl 6 phosphate D glycerate hydrolase, EC 3.2.1.170
   H2O + 2 alpha D Mannosyl 6 phosphate D glycerate => R Glycerate + D Mannose 6 phosphate  (cytosol)
   Genes: mngB

142. mannose 6 phosphate phosphatase
   H2O + D Mannose 6 phosphate => Phosphate + D Mannose  (cytosol)
   Genes: ybiV

143. hexokinase D mannoseATP, EC 2.7.1.1, 2.7.1.7
   ATP + D Mannose => ADP + H + D Mannose 6 phosphate  (cytosol)

144. phosphomannomutase, EC 5.4.2.8
   D Mannose 1 phosphate <=> D Mannose 6 phosphate  (cytosol)
   Genes: cpsG

145. D mannonate hydrolyase, EC 4.2.1.8
   D Mannonate => H2O + 2 Dehydro 3 deoxy D gluconate  (cytosol)
   Genes: uxuA

146. 2 Oxobutanoate formate lyase, EC 2.3.1, 2.3.1.54
   Coenzyme A + 2 Oxobutanoate => Propanoyl CoA + Formate  (cytosol)
   Genes: (pflA and pflB and grcA) or (pflA and pflB) or (pflA and tdcE)

147. phenylacetate CoA ligase, EC 6.2.1.30
   ATP + Coenzyme A + Phenylacetic acid => AMP + Diphosphate + Phenylacetyl CoA  (cytosol)
   Genes: paaK

148. Phosphoglycolate phosphatase, EC 3.1.3.18
   H2O + 2 Phosphoglycolate => Phosphate + Glycolate  (cytosol)
   Genes: gph

149. Glycolate oxidase
   Ubiquinone 8 + Glycolate => Ubiquinol 8 + Glyoxylate  (cytosol)
   Genes: glcD and glcF and glcE

150. Glycolate oxidase
   Menaquinone 8 + Glycolate => Menaquinol 8 + Glyoxylate  (cytosol)
   Genes: glcD and glcF and glcE

151. Glycolate oxidase
   2 Demethylmenaquinone 8 + Glycolate => 2 Demethylmenaquinol 8 + Glyoxylate  (cytosol)
   Genes: glcD and glcF and glcE

152. Phytase periplasm
   6 H2O + myo Inositol hexakisphosphate => 6 Phosphate + myo Inositol  (periplasm)
   Genes: appA

153. phosphopentomutase 2 deoxyribose, EC 5.4.2.7
   2 Deoxy D ribose 1 phosphate <=> 2 Deoxy D ribose 5 phosphate  (cytosol)
   Genes: deoB

154. deoxyribose phosphate aldolase, EC 4.1.2.4
   2 Deoxy D ribose 5 phosphate => Acetaldehyde + Glyceraldehyde 3 phosphate  (cytosol)
   Genes: deoC

155. Phenylpropanoate Dioxygenase, EC 1.14.12.19
   H + Nicotinamide adenine dinucleotide reduced + O2 + Phenylpropanoate => Nicotinamide adenine dinucleotide + cis 3 3 carboxyethyl 3 5 cyclohexadiene 1 2 diol  (cytosol)
   Genes: hcaE and hcaF and hcaC and hcaD

156. 2 3 dihydroxyphenylpropionate dehydrogenase, EC 1.3.1.87
   Nicotinamide adenine dinucleotide + cis 3 3 carboxyethyl 3 5 cyclohexadiene 1 2 diol => H + Nicotinamide adenine dinucleotide reduced + 3 2 3 Dihydroxyphenyl propanoate  (cytosol)
   Genes: hcaB

157. ribose 1 phosphokinase
   ATP + alpha D Ribose 1 phosphate => ADP + H + D Ribose 1 5 bisphosphate  (cytosol)

158. ribose 1 5 bisphosphokinase, EC 2.7.4.23
   ATP + D Ribose 1 5 bisphosphate => ADP + 5 Phospho alpha D ribose 1 diphosphate  (cytosol)
   Genes: phnN

159. ribose 5 phosphate phosphatase
   H2O + alpha D Ribose 5 phosphate => Phosphate + D Ribose  (periplasm)
   Genes: aphA

160. L rhamnose isomerase, EC 5.3.1.14
   L Rhamnose <=> L Rhamnulose  (cytosol)
   Genes: rhaA

161. rhamnulokinase, EC 2.7.1.5
   ATP + L Rhamnulose => ADP + H + L Rhamnulose 1 phosphate  (cytosol)
   Genes: rhaB

162. L tartrate dehydratase, EC 4.2.1.32
   L tartrate => H2O + Oxaloacetate  (cytosol)
   Genes: ttdA and ttdB

163. Taurine dioxygenase, EC 1.14.11.17
   O2 + 2 Oxoglutarate + Taurine => H + CO2 + Succinate + Sulfite + Aminoacetaldehyde  (cytosol)
   Genes: tauD

164. alpha alpha trehalase periplasm, EC 3.2.1.28
   H2O + Trehalose => 2 D Glucose  (periplasm)
   Genes: treA

165. UDP N acetyl D galactosamine pyrophosphohydrolase periplasm, EC 3.6.1.45
   H2O + UDP N acetyl D galactosamine => 2 H + N Acetyl D galactosamine 1 phosphate + UMP  (periplasm)
   Genes: ushA

166. N acetyl D galactosamine 1 phosphatase periplasm, EC 3.1.3.10
   H2O + N Acetyl D galactosamine 1 phosphate => Phosphate + N Acetyl D galactosamine  (periplasm)

167. UDP N acetyl D glucosamine pyrophosphohydrolase periplasm, EC 3.6.1.45
   H2O + UDP N acetyl D glucosamine => 2 H + N Acetyl D glucosamine 1 phosphate + UMP  (periplasm)
   Genes: ushA

168. N acetyl D glucosamine 1 phosphatase periplasm, EC 3.1.3.10
   H2O + N Acetyl D glucosamine 1 phosphate => Phosphate + N Acetyl D glucosamine  (periplasm)

169. UDPgalactose pyrophosphohydrolase, EC 3.6.1.45
   H2O + UDPgalactose => 2 H + alpha D Galactose 1 phosphate + UMP  (periplasm)
   Genes: ushA

170. D galactose 1 phosphatase, EC 3.1.3.94
   H2O + alpha D Galactose 1 phosphate => Phosphate + D Galactose  (periplasm)
   Genes: agp

171. UDPglucose pyrophosphohydrolase, EC 3.6.1.45, 3.6.1.8, 3.6.1.9
   H2O + UDPglucose => 2 H + D Glucose 1 phosphate + UMP  (periplasm)
   Genes: ushA

172. UDP D glucuronate pyrophosphohydrolase periplasm
   H2O + UDP D glucuronate => 2 H + D Glucuronate 1 phosphate + UMP  (periplasm)
   Genes: ushA

173. Glucuronate 1 phosphate phosphatase periplasm
   H2O + D Glucuronate 1 phosphate => Phosphate + D Glucuronate  (periplasm)

174. Uridine hydrolase, EC 3.2.2.3
   H2O + Uridine => D Ribose + Uracil  (cytosol)
   Genes: rihB or rihA or rihC

175. xylose isomerase, EC 5.3.1.5
   D Xylose <=> D Xylulose  (cytosol)
   Genes: xylA

176. xylulokinase, EC 2.7.1.17
   ATP + D Xylulose => ADP + H + D Xylulose 5 phosphate  (cytosol)
   Genes: xylB or araB

177. gamma glutamyl gamma aminobutyric acid dehydrogenase, EC 1.2.1.-
   H2O + Nicotinamide adenine dinucleotide phosphate + gamma glutamyl gamma butyraldehyde <=> 2 H + Nicotinamide adenine dinucleotide phosphate reduced + gamma glutamyl gamma aminobutyric acid  (cytosol)
   Genes: puuC

178. gamma glutamyl gamma aminobutyric acid hydrolase, EC 3.5.1.94
   H2O + gamma glutamyl gamma aminobutyric acid => 4 Aminobutanoate + L Glutamate  (cytosol)
   Genes: puuD

179. gamma glutamyl putrescine synthase, EC 6.3.1.11
   ATP + L Glutamate + Putrescine => ADP + H + Phosphate + gamma glutamyl putrescine  (cytosol)
   Genes: puuA

180. gamma glutamyl putrescine oxidase
   H2O + O2 + gamma glutamyl putrescine => Hydrogen peroxide + Ammonium + gamma glutamyl gamma butyraldehyde  (cytosol)
   Genes: puuB

Genes: ghrB, mhpA, lyxK, idnO, gutQ, kdsD, amyA, malS, bglA, atoD, atoA, prpE, nanA, rihC, nagA, frmA, puuC, aldB, alsK, rpiB, allC, alsE, uxaA, malQ, nanE, nanK, araA, ulaG, hcaE, hcaF, hcaC, hcaD, rihB, rihA, ygeX, dgoK, kdgK, dgoA, dhaK, dhaL, dhaM, ptsH, ptsI, hcaB, mhpB, dkgA, dkgB, yiaK, deoC, ybiV, fucI, fucK, fucA, ygbL, fruK, frlB, frlC, frlD, aphA, gpsA, nagB, agp, garD, lgoD, dgoD, galK, wcaK, galM, melA, puuD, puuB, puuA, maa, garL, gudD, gudX, gatD, gldA, glcD, glcF, glcE, glpK, idnK, gntK, uxaC, mak, mhpC, mhpE, hyi, ghrA, idnD, ulaD, sgbH, lacZ, bglX, aldA, fucO, rhaA, mtlD, dmlA, manA, uxuB, mngB, prpD, prpB, prpC, malZ, malP, scpB, scpA, uxuA, pflA, pflB, grcA, tdcE, mhpD, paaK, pfkA, gph, pgm, yqaB, appA, cpsG, tdcD, scpC, deoB, yhfW, pta, phnN, rbsK, araB, araD, ulaF, sgbE, rhaB, rhaD, srlD, uxaB, ttdA, ttdB, tauD, kbaZ, kbaY, gatZ, gatY, treC, otsB, otsA, treF, treA, glxR, garR, ushA, galE, galT, allD, ulaE, xylA, xylB